EMBL GEMs Comamonas aquatica CJG: Lipids
Organism: Comamonas aquatica CJG
6 reactions and 4 genes.
The model file names no subsystems; reactions are grouped by the subsystem or pathway that their identifiers have in BiGG, VMH, KEGG or MetaCyc, so a group may be only a fragment of its pathway.

1. Acetyl CoA C acyltransferase  decanoyl CoA, EC 2.3.1.16
   Acetyl-CoA + Decanoyl CoA <=> 3-Oxododecanoyl-CoA + CoA  (cytosol)
   Genes: WP_045266173.1

2. Acetyl CoA C acyltransferase  dodecanoyl CoA
   Acetyl-CoA + Dodecanoyl CoA n C120CoA <=> 3-Oxotetradecanoyl-CoA + CoA  (cytosol)
   Genes: WP_045266173.1

3. Acyl CoA dehydrogenase  2 methylbutnoyl CoA, EC 1.3.99.2
   O2 + 2 2-Methylbutanoyl-CoA => 2 H2O + 2 Trans-2-Methylbut-2-enoyl-CoA  (cytosol)
   Genes: WP_045265731.1

4. Acyl CoA dehydrogenase  decanoyl CoA, EC 1.1.1, 1.3.99.3
   NAD+ + Decanoyl CoA <=> Trans-Dec-2-enoyl-CoA + H+ + NADH  (cytosol)
   Genes: WP_045265731.1 or WP_045266697.1

5. Acyl CoA dehydrogenase  dodecanoyl CoA
   NAD+ + Dodecanoyl CoA n C120CoA <=> H+ + NADH + Trans Dodec 2 enoyl CoA  (cytosol)
   Genes: WP_045265731.1 or WP_045266697.1

6. 3 hydroxyacyl CoA dehydrogenase
   NAD+ + 3-Hydroxy-2-methylpropanoate => H+ + NADH + S Methylmalonate semialdehyde  (cytosol)
   Genes: WP_045266172.1